UTI89 (PaulineGHG/aucomana): fatty acid elongation -- saturated
Organism: an organism or community that the file does not name
5 reactions and 7 genes.

1. 3-hydroxydecanoyl-[acyl-carrier-protein] dehydratase (3-HYDROXYDECANOYL-ACP-DEHYDR-RXN)
   a (3R)-3-hydroxyacyl-[acyl-carrier protein] → H2O + a trans-2-enoyl-[acyl-carrier protein]  (cytosol)
   Genes: (UTI89_C1019) or (UTI89_C0195)

2. enoyl-[acyl-carrier-protein] reductase (NADH) (ENOYL-ACP-REDUCT-NADH-RXN)
   a trans-2-enoyl-[acyl-carrier protein] + NADH + H+ → a 2,3,4-saturated fatty acyl-[acp] + NAD+  (cytosol)
   Genes: UTI89_C1561

3. bifunctional beta-ketoacyl-ACP synthase I/malonyl-ACP decarboxylase (3-OXOACYL-ACP-SYNTH-RXN)
   a 2,3,4-saturated fatty acyl-[acp] + a malonyl-[acp] + H+ → a 3-oxoacyl-[acp] + CO2 + a soluble [acyl-carrier protein]  (cytosol)
   Genes: (UTI89_C1216) or (UTI89_C1221) or (UTI89_C2608)

4. 3-oxoacyl-[acyl-carrier-protein] reductase (3-OXOACYL-ACP-REDUCT-RXN)
   a 3-oxoacyl-[acp] + NADPH + H+ → a (3R)-3-hydroxyacyl-[acyl-carrier protein] + NADP+  (cytosol)
   Genes: UTI89_C1218

5. 2,3,4-saturated fatty acyl-[acp] dehydrogenase (ENOYL-ACP-REDUCT-NADPH-RXN)
   NADPH + a trans-2-enoyl-[acyl-carrier protein] + H+ → a 2,3,4-saturated fatty acyl-[acp] + NADP+  (cytosol)
   Genes: UTI89_C1561

Genes: UTI89_C1019, UTI89_C0195, UTI89_C1218, UTI89_C1216, UTI89_C1221, UTI89_C2608, UTI89_C1561